D-galactosamine and N-acetyl-D-galactosamine degradation in Streptococcus parasanguinis ATCC 15912
Subsystem of Generated by homology with MetaCyc database (JunGeng/Microbiota-D3), a genome-scale metabolic model of Streptococcus parasanguinis ATCC 15912. It holds 3 reactions and 3 genes.

- D-Galactosamine 6-phosphate + H2O -> ammonium + D-tagatofuranose 6-phosphate in the system. D-galactosamine-6-phosphate deaminase/isomerase, encoded by HMPREF0833_RS07575 [WP_013904402.1]. PMID 22711537.
- ATP + D-tagatofuranose 6-phosphate -> ADP + H+ + D-tagatofuranose 1,6-bisphosphate in the system. 6-phosphotagatose kinase;D-tagatose-6-phosphate kinase (EC 2.7.1.144), encoded by HMPREF0833_RS03475 [WP_013903729.1].
- D-tagatofuranose 1,6-bisphosphate -> glycerone phosphate + D-glyceraldehyde 3-phosphate in the system. tagatose-1,6-bisphosphate aldolase;D-tagatose-1,6-bisphosphate aldolase;D-tagatose-1,6-diphosphate aldolase (EC 4.1.2.40), encoded by lacD [WP_013903728.1].